One subsystem of 33038.0 (lanl/friendlyNets), a genome-scale metabolic model of Mediterraneibacter gnavus: 18 reactions and 19 genes.
The model file names no subsystems; reactions are grouped by the subsystem or pathway that their identifiers have in BiGG, VMH, KEGG or MetaCyc, so a group may be only a fragment of its pathway.

1. Creatinine iminohydrolase, EC 3.5.4.1, 3.5.4.21
   Creatinine + H2O + H+ ⇌ N-Methylhydantoin + NH3  (cytosol)
   Genes: QRT29364.1

2. N2-Acetyl-L-ornithine:2-oxoglutarate aminotransferase, EC 2.6.1.11
   2-Oxoglutarate + N-Acetylornithine ⇌ 2-Acetamido-5-oxopentanoate + L-Glutamate  (cytosol)
   Genes: QRT31728.1

3. ATP:L-glutamate 5-phosphotransferase, EC 2.7.2.11
   L-Glutamate + ATP → L-Glutamyl 5-phosphate + ADP  (cytosol)
   Genes: QRT31257.1

4. L-glutamate-5-semialdehyde:NADP+ 5-oxidoreductase (phosphorylating), EC 1.2.1.41
   NADPH + H+ + L-Glutamyl 5-phosphate → L-Glutamate5-semialdehyde + NADP + Phosphate  (cytosol)
   Genes: QRT31258.1

5. L-glutamate 5-semialdehyde dehydratase (spontaneous)
   L-Glutamate5-semialdehyde → H2O + H+ + 1-Pyrroline-5-carboxylate  (cytosol)

6. L-Proline:NADP+ 5-oxidoreductase, EC 1.5.1.2
   NADP + L-Proline ⇌ 1-Pyrroline-5-carboxylate + NADPH + 2 H+  (cytosol)
   Genes: QRT30475.1

7. L-Proline:NAD+ 5-oxidoreductase, EC 1.5.1.2
   NAD + L-Proline ⇌ NADH + 2 H+ + 1-Pyrroline-5-carboxylate  (cytosol)
   Genes: QRT30475.1

8. Acetyl-CoA:L-glutamate N-acetyltransferase, EC 2.3.1.1
   Acetyl-CoA + L-Glutamate → N-Acetyl-L-glutamate + CoA + H+  (cytosol)
   Genes: QRT31261.1 or QRT31604.1 or QRT29210.1 or QRT29619.1 or QRT29279.1

9. N2-Acetyl-L-ornithine:L-glutamate N-acetyltransferase, EC 2.3.1.35
   N-Acetylornithine + L-Glutamate ⇌ Ornithine + N-Acetyl-L-glutamate  (cytosol)
   Genes: QRT31261.1

10. Carbamoyl-phosphate:L-ornithine carbamoyltransferase, EC 2.1.3.3
   Ornithine + Carbamoylphosphate → Phosphate + H+ + Citrulline  (cytosol)
   Genes: QRT30527.1

11. ATP:N-acetyl-L-glutamate 5-phosphotransferase, EC 2.7.2.8
   ATP + N-Acetyl-L-glutamate ⇌ n-acetylglutamyl-phosphate + ADP  (cytosol)
   Genes: QRT31262.1

12. N-acetyl-L-glutamate-5-semialdehyde:NADP+ 5-oxidoreductase (phosphrylating), EC 1.2.1.38
   NADPH + H+ + n-acetylglutamyl-phosphate → NADP + Phosphate + 2-Acetamido-5-oxopentanoate  (cytosol)
   Genes: QRT31259.1

13. L-arginine carboxy-lyase (agmatine-forming), EC 4.1.1.19
   L-Arginine + H+ → Agmatine + CO2  (cytosol)
   Genes: QRT30445.1

14. Agmatine amidinohydrolase, EC 3.5.3.11
   H2O + Agmatine → Urea + Putrescine  (cytosol)
   Genes: QRT30447.1

15. carboxyspermidine:NADP+ oxidoreductase, EC 1.5.1.-, 1.5.1.43
   NADPH + H+ + Putrescine + L-Aspartate4-semialdehyde ⇌ H2O + NADP + (2S)-2-amino-5-[(3-aminopropyl)amino]pentanoate  (cytosol)
   Genes: QRT30448.1

16. carboxyspermidine carboxy-lyase (spermidine-forming), EC 4.1.1.-, 4.1.1.96
   (2S)-2-amino-5-[(3-aminopropyl)amino]pentanoate + H+ → CO2 + Spermidine  (cytosol)
   Genes: QRT30449.1

17. 4-Aminobutyraldehyde:NAD+ oxidoreductase, EC 1.2.1.3
   4-Aminobutanal + H2O + NADP → GABA + NADPH + 2 H+  (cytosol)
   Genes: QRT30452.1 or QRT29940.1

18. 4-aminobutanal:NAD+ 1-oxidoreductase, EC 1.2.1.-, 1.2.1.19, 1.2.1.3
   H2O + NAD + 4-Aminobutanal → NADH + 2 H+ + GABA  (cytosol)
   Genes: QRT30452.1 or QRT29940.1

Genes: QRT31257.1, QRT31261.1, QRT31604.1, QRT29210.1, QRT29619.1, QRT29279.1, QRT29364.1, QRT31728.1, QRT30445.1, QRT31262.1, QRT30475.1, QRT30447.1, QRT30452.1, QRT29940.1, QRT31258.1, QRT31259.1, QRT30527.1, QRT30449.1, QRT30448.1

Subsystem: Arginine and proline metabolism